Cardiolipin Biosynthesis CL(10:0/i-13:0/i-15:0/i-22:0) (SMP0603677)

Organism: Rattus norvegicus
Category: Metabolite Pathway / Metabolic
Propagated by homology from SMP0180935

Description:
Cardiolipin (CL) is an important component of the inner mitochondrial membrane where it constitutes about 20% of the total lipid composition. It is essential for the optimal function of numerous enzymes that are involved in mitochondrial energy metabolism (Wikipedia). Cardiolipin biosynthesis occurs mainly in the mitochondria, but there also exists an alternative synthesis route for CDP-diacylglycerol that takes place in the endoplasmic reticulum. This second route may supplement this pathway. All membrane-localized enzymes are coloured dark green in the image. First, dihydroxyacetone phosphate (or glycerone phosphate) from glycolysis is used by the cytosolic enzyme glycerol-3-phosphate dehydrogenase [NAD(+)] to synthesize sn-glycerol 3-phosphate. Second, the mitochondrial outer membrane enzyme glycerol-3-phosphate acyltransferase esterifies an acyl-group to the sn-1 position of sn-glycerol 3-phosphate to form 1-acyl-sn-glycerol 3-phosphate (lysophosphatidic acid or LPA). Third, the enzyme 1-acyl-sn-glycerol-3-phosphate acyltransferase converts LPA into phosphatidic acid (PA or 1,2-diacyl-sn-glycerol 3-phosphate) by esterifying an acyl-group to the sn-2 position of the glycerol backbone. PA is then transferred to the inner mitochondrial membrane to continue cardiolipin synthesis. Fourth, magnesium-dependent phosphatidate cytidylyltransferase catalyzes the conversion of PA into CDP-diacylglycerol. Fifth, CDP-diacylglycerol--glycerol-3-phosphate 3-phosphatidyltransferase synthesizes phosphatidylglycerophosphate (PGP). Sixth, phosphatidylglycerophosphatase and protein-tyrosine phosphatase dephosphorylates PGP to form phosphatidylglycerol (PG). Last, cardiolipin synthase catalyzes the synthesis of cardiolipin by transferring a phosphatidyl group from a second CDP-diacylglycerol to PG. It requires a divalent metal cation cofactor.

References:
PMID 15057822, PMID 22673903, PMID 15489334, PMID 15632090